Pyruvate metabolism in an organism or community that the file does not name
Subsystem of ML_bin_25_pep (JianfengLiu1/Biohydrogen_GEMs_iMeta), a genome-scale metabolic model of an organism or community that the file does not name. It holds 8 reactions and 9 genes.
The model file names no subsystems; reactions are grouped by the subsystem or pathway that their identifiers have in BiGG, VMH, KEGG or MetaCyc, so a group may be only a fragment of its pathway.

- Acetate + ATP <=> Acetyl phosphate + ADP in the cytosol. Acetate kinase (EC 2.7.2.1, 2.7.2.15), encoded by ML_bin_25_GM001576.
- Acetyl-CoA + Phosphate <=> Acetyl phosphate + Coenzyme A in the cytosol. Phosphotransacetylase (EC 2.3.1.8), encoded by ML_bin_25_GM001434 or ML_bin_25_GM001575.
- Acetate + ATP + Coenzyme A => Acetyl-CoA + AMP + Diphosphate in the cytosol. Acetyl-CoA synthetase (EC 6.2.1.1), encoded by ML_bin_25_GM000208 or ML_bin_25_GM000796.
- ATP [cytosol] + H2O [cytosol] + Sodium [cytosol] => ADP [cytosol] + H+ [cytosol] + Sodium [extracellular space] + Phosphate [cytosol]. Sodium transport out via ABC system (EC 3.6.3.15, 3.6.3.7), encoded by ML_bin_25_GM001850.
- H+ + Oxaloacetate => CO2 + Pyruvate in the cytosol. Oxaloacetate decarboxylase (EC 1.1.1.38, 1.1.1.40, 4.1.1.3), encoded by ML_bin_25_GM002501 or (ML_bin_25_GM001602 and ML_bin_25_GM002501).
- H+ [cytosol] + 2 Sodium [cytosol] + Oxaloacetate [cytosol] => CO2 [cytosol] + 2 Sodium [periplasm] + Pyruvate [cytosol]. Oxaloacetate decarboxylase sodium pump, encoded by ML_bin_25_GM002501.
- Reduced glutathione + Methylglyoxal => (R)-S-Lactoylglutathione in the cytosol. GLYCS_I, encoded by ML_bin_25_GM000141.
- H2O + (R)-S-Lactoylglutathione => Reduced glutathione + H+ + L-Lactate in the cytosol. GLYCS_II, no gene assigned.